40520.0 (lanl/friendlyNets), a genome-scale metabolic model of Blautia obeum: subsystems with one or two reactions
The model file names no subsystems; reactions are grouped by the subsystem or pathway that their identifiers have in BiGG, VMH, KEGG or MetaCyc, so a group may be only a fragment of its pathway.

- L-Lysine + H+ -> Cadaverine + CO2 in the cytosol. L-lysine carboxy-lyase (cadaverine-forming) (EC 4.1.1.18), encoded by WP_055060214.1.
- 2-Oxo-6-aminocaproate -> delta1-Piperideine-2-carboxylate + H2O + H+ in the cytosol. 6-Amino-2-oxohexanoate cyclation, no gene assigned.
Subsystem: Lysine degradation

- S-Ribosylhomocysteine -> Homocysteine + 4-5-dihydroxy-2-3-pentanedione in the cytosol. S-ribosylhomocysteine lyase (EC 4.4.1.21), encoded by WP_008704822.1.
Subsystem: S-adenosyl-L-methionine cycle I

- H2O + PPi -> 2 Phosphate + H+ in the cytosol. diphosphate phosphohydrolase (EC 3.6.1.1), encoded by WP_008707993.1.
Subsystem: (aminomethyl)phosphonate degradation

- D-Arabinose <-> D-Ribulose in the cytosol. D-arabinose aldose-ketose-isomerase (EC 5.3.1.3), encoded by WP_022381348.1.
Subsystem: D-arabinose degradation II

- ATP + Acetate <-> Acetylphosphate + ADP in the cytosol. ATP:acetate phosphotransferase (EC 2.7.2.1, 2.7.2.15), encoded by WP_008704712.1.
- Phosphate + Acetyl-CoA <-> CoA + Acetylphosphate in the cytosol. acetyl-CoA:phosphate acetyltransferase (EC 2.3.1.8), encoded by WP_019161337.1.
Subsystem: Taurine and hypotaurine metabolism

- Inositol 1-phosphate + H2O -> L-Inositol + Phosphate in the cytosol. 1D-myo-Inositol 1-phosphate phosphohydrolase (EC 3.1.3.25), encoded by WP_055059568.1.
- Inositol 4-phosphate + H2O -> Phosphate + L-Inositol in the cytosol. 1D-myo-Inositol 4-phosphate phosphohydrolase (EC 3.1.3.25), encoded by WP_055059568.1.
Subsystem: Inositol phosphate metabolism

- Acetaldehyde + NAD + CoA <-> NADH + Acetyl-CoA + H+ in the cytosol. acetaldehyde:NAD+ oxidoreductase (CoA-acetylating) (EC 1.2.1.10), encoded by WP_008706353.1 or WP_055059851.1 or WP_055060076.1 or WP_055059484.1 or WP_055060076.1.
- 2-Oxoglutarate + L-Phenylalanine <-> L-Glutamate + Phenylpyruvate in the cytosol. L-Phenylalanine:2-oxoglutarate aminotransferase (EC 2.6.1.1, 2.6.1.5, 2.6.1.57), encoded by WP_025579247.1 or WP_055060067.1 or WP_055060067.1.
Subsystem: Phenylalanine metabolism

- UDP-N-acetyl-D-mannosamine + Undecaprenyl diphospho N-acetyl-glucosamine <-> N-Acetyl-beta-D-mannosaminyl-1,4-N-acetyl-D- glucosaminyldiphosphoundecaprenol + UDP in the cytosol. UDP-N-acetyl-D-mannosamine:N-acetyl-beta-D-glucosaminyldiphosphoundecaprenol beta-1,4-N-acetylmannosaminyltransferase (EC 2.4.1.187), encoded by WP_055059390.1.
Subsystem: poly(ribitol phosphate) wall teichoic acid biosynthesis I (B. subtilis)

- FADH2 + APS -> FAD + AMP + 2 H+ + Sulfite in the cytosol. AMP,sulfite:acceptor oxidoreductase (adenosine-5'-phosphosulfate-forming) (EC 1.8.99.2), encoded by WP_055059733.1 and WP_055059734.1.
- 3-phosphoadenylylsulfate + trdrd -> Adenosine 3-5-bisphosphate + H+ + Sulfite + trdox in the cytosol. adenosine 3',5'-bisphosphate,sulfite:oxidized-thioredoxin oxidoreductase (3'-phosphoadenosine-5'-phosphosulfate -forming) (EC 1.8.4.8), encoded by WP_055059712.1 or WP_008705666.1 or WP_005421612.1 or WP_005330449.1 or WP_055059703.1.
Subsystem: Sulfur metabolism

- L-Aspartate4-semialdehyde + Pyruvate -> Dihydrodipicolinate + 2 H2O + H+ in the cytosol. L-Aspartate-4-semialdehyde hydro-lyase (adding pyruvate and cyclizing) (EC 4.2.1.52), encoded by WP_008706258.1.
Subsystem: L-lysine biosynthesis I

- H2O + NAD + NH3 <-> Hydroxylamine + NADH + 2 H+ in the cytosol. ammonia:NAD+ oxidoreductase (EC 1.7.1.10, 1.7.99.1), encoded by WP_055059549.1.
- Carbamate + 2 H+ -> CO2 + NH3 in the cytosol. carbamate hydro-lyase (EC 3.5.1.110, 4.2.1.104), no gene assigned.
Subsystem: Nitrogen metabolism

- Farnesyldiphosphate + Isopentenyldiphosphate -> trans,trans,cis-Geranylgeranyl diphosphate + PPi + H+ in the cytosol. Farnesyl diphosphate:Isopentenyl diphosphate farnesyl cistransferase (EC 2.5.1.-), encoded by WP_008707655.1.
Subsystem: rubber biosynthesis

- Butanal + NADH + H+ <-> n-Butanol + NAD in the cytosol. rxn02527 (EC 1.1.1.-), encoded by WP_008705680.1.
- Acetoacetate + ATP + CoA -> Acetoacetyl-CoA + PPi + AMP + H+ in the cytosol. Acetoacetate:CoA ligase (AMP-forming) (EC 6.2.1.16), encoded by WP_055058242.1 or WP_055059829.1.
Subsystem: Butanoate metabolism

- Glycerone + Phosphoenolpyruvate <-> Pyruvate + Glycerone-phosphate in the cytosol. Phosphoenolpyruvate:glycerone phosphotransferase (EC 2.7.1.121), encoded by WP_008707243.1 or WP_019162036.1 or WP_008706135.1.
Subsystem: glycerol degradation V

- H2O + Cys-Gly <-> Glycine + L-Cysteine in the cytosol. L-cysteinylglycine dipeptidase (EC 3.4.11.1, 3.4.11.2, 3.4.11.23), encoded by WP_025577058.1 or WP_008704262.1 or WP_025577058.1 or WP_008704262.1 or WP_055059582.1 or WP_008707279.1.
Subsystem: Glutathione metabolism

- ADP [cytosol] + Phosphate [cytosol] + 4 H+ [extracellular space] <-> H2O [cytosol] + ATP [cytosol] + 3 H+ [cytosol]. F(1)-ATPase (EC 3.6.3.14, 7.1.2.2), encoded by ((WP_008704966.1 or WP_055059444.1) and (WP_008704959.1 or WP_008706999.1) and (WP_022380878.1 or WP_055060036.1) and (WP_022380877.1 or WP_025581050.1) and (WP_008704958.1 or WP_055053358.1) and (WP_008704965.1 or WP_022380459.1)) or WP_008704967.1 or WP_020993266.1 or WP_008707008.1 or WP_020993166.1 or WP_008707007.1 or WP_008704968.1.
- ADP [cytosol] + Phosphate [cytosol] + 4 H+ [extracellular space] -> H2O [cytosol] + ATP [cytosol] + 3 H+ [cytosol]. coupling factors (F0, F1 and CF1) (EC 3.6.3.14, 7.1.2.2), no gene assigned.
Subsystem: ATP biosynthesis

- S-Adenosyl-L-methionine + UroporphyrinogenIII <-> Precorrin 1 + S-Adenosyl-homocysteine + H+ in the cytosol. S-adenosyl-L-methionine:uroporphyrinogen-III C-methyltransferase (EC 2.1.1.107), encoded by WP_022381478.1 or WP_022381476.1.
- S-Adenosyl-L-methionine + Precorrin 1 <-> S-Adenosyl-homocysteine + Precorrin 2 in the cytosol. S-adenosyl-L-methionine:precorrin-1 C-methyltransferase (EC 2.1.1.107), encoded by WP_022381478.1 or WP_022381476.1.
Subsystem: adenosylcobalamin biosynthesis II (aerobic)

- L-Alanine <-> D-Alanine in the cytosol. alanine racemase (EC 5.1.1.1), encoded by WP_055059578.1.
- ATP + 2 D-Alanine -> ADP + Phosphate + H+ + Ala-Ala in the cytosol. D-AlanineD-Alanine ligase (ADP-forming) (EC 6.3.2.4), encoded by WP_008705012.1.
Subsystem: D-Alanine metabolism

- D-Lactate + Ubiquinone-8 -> Pyruvate + Ubiquinol-8 in the cytosol. D-lactate dehydrogenase (EC 1.1.-.-, 1.1.2.4, 1.1.5.-), encoded by WP_008704545.1.
Subsystem: superpathway of methylglyoxal degradation

- NADH + H+ + Ubiquinone-8 -> NAD + Ubiquinol-8 in the cytosol. dihydronicotinamide adenine dinucleotide-coenzyme Q reductase (EC 1.6.5.2, 1.6.5.3, 1.6.5.9), encoded by WP_055059704.1 or WP_055060582.1.
- Succinate + Ubiquinone-8 <-> Fumarate + Ubiquinol-8 in the cytosol. fumarate reductase complex (i.e. FRD, involved in anaerobic respiration, repressed in aerobic respiration) (EC 1.3.5.1, 1.3.99.1), encoded by WP_055059620.1 or WP_055059619.1.
Subsystem: aerobic respiration I (cytochrome c)

- Geranylgeranyl diphosphate + Isopentenyldiphosphate -> pendp + PPi + H+ in the cytosol. geranylgeranyl-diphosphate:isopentenyl-diphosphate transtransferase (EC 2.5.1.81), encoded by WP_008703072.1.
Subsystem: ophiobolin F biosynthesis

- Selenide + H2O + ATP -> Selenophosphate + Phosphate + AMP + 2 H+ in the cytosol. ATP:selenide, water phosphotransferase (EC 2.7.9.3), encoded by WP_008707503.1.
Subsystem: Selenocompound metabolism

- 4-Carboxymuconolactone + H+ -> 3-oxoadipate-enol-lactone + CO2 in the cytosol. 4-Carboxymuconolactone carboxy-lyase (EC 4.1.1.44), encoded by WP_055059590.1.
Subsystem: Benzoate degradation

- ATP + CoA + ocdca -> strcoa + PPi + AMP + H+ in the cytosol. acyl-coenzyme A ligase (EC 6.2.1.3), encoded by WP_055058242.1 or WP_055059829.1.
- ATP + CoA + Myristic acid -> Myristoyl-CoA + PPi + AMP + H+ in the cytosol. acyl-coenzyme A ligase (EC 6.2.1.3), encoded by WP_055058242.1 or WP_055059829.1.
Subsystem: long-chain fatty acid activation

- UDP-N-acetylglucosamine + H+ + HMA -> UDP-3-O-(beta-hydroxymyristoyl)-N-acetylglucosamine + ACP in the cytosol. (R)-3-Hydroxytetradecanoly-[acyl-carrier-protein]:UDP-N-acetyl-glucosamine 3-O-(3-hydroxytetradecanoyl)transferase (EC 2.3.1.129), encoded by WP_020993747.1 or WP_055054282.1 or WP_008704123.1.
Subsystem: Lipopolysaccharide biosynthesis

- Decanoate + ATP + ACP -> PPi + AMP + H+ + Decanoyl-ACP in the cytosol. acyl-[acyl-carrier-protein] synthetase  (n-C10:0) (EC 6.2.1.20), encoded by WP_020993747.1 or WP_055054282.1 or WP_008704123.1.
Subsystem: 9-decynoate biosynthesis

- ATP + Sedoheptulose7-phosphate -> ADP + H+ + Sedoheptulose 1,7-bisphosphate in the cytosol. ATP:Sedoheptulose 7-phosphate 1-phosphotransferase (EC 2.7.1.11), encoded by WP_008703460.1 or WP_008706927.1 or WP_055060235.1 or WP_020993323.1.
Subsystem: sedoheptulose bisphosphate bypass

- dTDP-4-amino-4,6-dideoxy-D-galactose + 2-Oxoglutarate <-> L-Glutamate + dTDP-4-oxo-6-deoxy-D-glucose in the cytosol. dTDP-4-amino-4,6-dideoxy-D-galactose:2-oxoglutarate aminotransferase (EC 2.6.1.-, 2.6.1.33, 2.6.1.59), encoded by WP_055059803.1.
- UDP-N-acetylglucosamine + Undecaprenylphosphate -> UMP + Undecaprenyl diphospho N-acetyl-glucosamine in the cytosol. UDP-N-acetyl-D-glucosamine:undecaprenyl-phosphate N-acetyl-D-glucosamine phosphotransferase (EC 2.7.8.33), no gene assigned.
Subsystem: enterobacterial common antigen biosynthesis

- NAD + CoA + Propanal <-> NADH + H+ + Propionyl-CoA in the cytosol. propanal:NAD+ oxidoreductase (CoA-acylating) (EC 1.2.1.-, 1.2.1.87), encoded by WP_025580587.1.
Subsystem: Xylene degradation

- (2R,5Z)-4-methyl-5-[2-(phosphonatooxy)ethylidene]-2,5-dihydro-1,3-thiazole-2-carboxylate + 2 H+ + 4-Amino-2-methyl-5-diphosphomethylpyrimidine -> CO2 + PPi + Thiamine phosphate in the cytosol. thiamin phosphate synthase (EC 2.5.1.3), encoded by WP_055060316.1.
Subsystem: thiamine diphosphate biosynthesis I (E. coli)

- Adenylated-ThiS-Proteins + PPi -> ATP + C-terminal Gly-Gly residue in the cytosol. ATP:[ThiS] adenylyltransferase (EC 2.7.7.73, 2.7.7.M15), encoded by WP_008705270.1.
- C-terminal Gly-Gly residue + 2 H2O + H+ + (2R,5Z)-4-methyl-5-[2-(phosphonatooxy)ethylidene]-2,5-dihydro-1,3-thiazole-2-carboxylate -> Iminoglycine + C-terminal Gly-NH-CH(2)-C(O)SH residue + 1-deoxy-D-xylulose5-phosphate in the cytosol. thiazole synthase (EC 2.8.1.10), encoded by WP_008707074.1.
Subsystem: thiazole biosynthesis II (aerobic bacteria)

- CTP + Mo-molybdopterin <-> MCD + PPi in the cytosol. molybdenum cofactor cytidylyltransferase (EC 2.7.7.76), encoded by WP_055059912.1 or WP_022381426.1.
Subsystem: cytidylyl molybdenum cofactor biosynthesis

- L-Lysine + 8-Amino-7-oxononanoate <-> Allysine + 7-8-Diaminononanoate in the cytosol. L-lysine:8-amino-7-oxononanoate aminotransferase (EC 2.6.1.105), encoded by WP_055058591.1.
Subsystem: biotin biosynthesis II

- NADPH + S-Adenosyl-L-methionine + L-Tyrosine <-> p-Cresol + NADP + L-Methionine + 5'-Deoxyadenosine + Iminoglycine in the cytosol. rxn42709_c0 (EC 4.1.99.19), encoded by WP_008707072.1.
Subsystem: thiazole biosynthesis I (facultative anaerobic bacteria)

- Corrinoid-Fe-S-proteins + Acetyl-CoA <-> CH3-Co(III)FeSP + CoA + CO in the cytosol. acetyl-CoA:corrinoid protein O-acetyltransferase (EC 2.3.1.169), encoded by WP_022380764.1 or WP_055059584.1.
- 2 Oxidized-ferredoxins + H2O + CO <-> 2 Reduced-ferredoxins + CO2 + 3 H+ in the cytosol. rxn40505_c0 (EC 1.2.7.4), encoded by WP_022380762.1.
Subsystem: reductive acetyl coenzyme A pathway I (homoacetogenic bacteria)

- Oxidized-flavodoxins + H2O + 1-Hydroxy-2-methyl-2-butenyl 4-diphosphate <-> Reduced-flavodoxins + 2 H+ + 2-C-methyl-D-erythritol2-4-cyclodiphosphate in the cytosol. rxn43581_c0 (EC 1.17.7.3), encoded by WP_008705719.1.
Subsystem: methylerythritol phosphate pathway I

- 6-deoxy-alpha-L-galactopyranose <-> 6-deoxy-beta-L-galactopyranose in the cytosol. RXN0-5298 (EC 5.1.3.-, 5.1.3.29), encoded by WP_008708382.1.
Subsystem: superpathway of fucose and rhamnose degradation

- Phosphate + Maltotetraose -> Glucose-1-phosphate + Amylotriose in the cytosol. maltodextrin phosphorylase (EC 2.4.1.1), encoded by WP_026650155.1 or WP_055059460.1.
Subsystem: glycogen degradation I

- 2-Amino-3-carboxymuconate semialdehyde -> H2O + Quinolinate in the cytosol. rxn02989, no gene assigned.
Subsystem: Tryptophan metabolism

- H2O2 + 2-Oxo-6-aminocaproate -> 5-Aminopentanoate + H2O + CO2 in the cytosol. RXN-8243, no gene assigned.
Subsystem: L-lysine degradation VII

- UDP + Trehalose 6-phosphate -> UDP-glucose + D-glucose-6-phosphate in the cytosol. UDPglucose:D-glucose-6-phosphate 1-alpha-D-glucosyltransferase (EC 2.4.1.15), no gene assigned.
Subsystem: trehalose biosynthesis I

- L-Glutamine + ribose-5-phosphate + Glyceraldehyde3-phosphate -> 3 H2O + Phosphate + Pyridoxal phosphate + L-Glutamate + H+ in the cytosol. pyridoxal 5'-phosphate synthase (glutamine hydrolyzing) (EC 4.3.3.6), no gene assigned.
Subsystem: pyridoxal 5'-phosphate biosynthesis II

- Pyruvate + L-Histidine -> L-Alanine in the cytosol. rxn45106_c0 (EC 2.6.1.58), no gene assigned.
Subsystem: L-histidine degradation V

- Phosphate + Oxaloacetate -> Phosphoenolpyruvate + H2CO3 in the cytosol. phosphate:oxaloacetate carboxy-lyase (phosphorylating) (EC 4.1.1.31), no gene assigned.
Subsystem: mixed acid fermentation